De Novo Triacylglycerol Biosynthesis TG(8:0/12:0/15:0) (SMP0026825, PW027700)

Organism: Homo sapiens
Category: Metabolic

Description:
A triglyceride (TG, triacylglycerol, TAG, or triacylglyceride) is an ester derived from glycerol and three fatty acids. Triglycerides are the main constituents of body fat in humans and other animals, as well as vegetable fat. They are also present in the blood to enable the bidirectional transference of adipose fat and blood glucose from the liver, and are a major component of human skin oils. (Wikipedia) De novo biosynthesis of triglycerides is also known as the phosphatidic acid pathway, and it is mainly associated with the liver and adipose tissue. All membrane-localized enzymes are coloured dark green in the image. First, dihydroxyacetone phosphate (or glycerone phosphate) from glycolysis is used by the cytosolic enzyme glycerol-3-phosphate dehydrogenase [NAD(+)] to synthesize sn-glycerol 3-phosphate. Second, the mitochondrial outer membrane enzyme glycerol-3-phosphate acyltransferase esterifies an acyl-group to the sn-1 position of sn-glycerol 3-phosphate to form 1-acyl-sn-glycerol 3-phosphate (lysophosphatidic acid or LPA). The next three steps are localized to the endoplasmic reticulum membrane. The enzyme 1-acyl-sn-glycerol-3-phosphate acyltransferase converts LPA into phosphatidic acid (1,2-diacyl-sn-glycerol 3-phosphate) by esterifying an acyl-group to the sn-2 position of the glycerol backbone. Next, magnesium-dependent phosphatidate phosphatase catalyzes the conversion of phosphatidic acid into diacylglycerol. Last, the enzyme diacylglycerol O-acyltransferase synthesizes triacylglycerol from diacylglycerol and a fatty acyl-CoA.

Reactions and transport:
1. NADH + Dihydroxyacetone phosphate + Hydrogen Ion => NAD + Glycerol 3-phosphate; catalyst: Glycerol-3-phosphate dehydrogenase [NAD(+)], cytoplasmic (GPD1)
2. Octanoyl-CoA + Glycerol 3-phosphate => Coenzyme A + LPA(8:0/0:0); catalyst: Glycerol-3-phosphate acyltransferase 1, mitochondrial (GPAM)
3. LPA(8:0/0:0) + Lauroyl-CoA => Coenzyme A + PA(8:0/12:0); catalyst: 1-acyl-sn-glycerol-3-phosphate acyltransferase alpha (AGPAT1)
4. PA(8:0/12:0) + Water => DG(8:0/12:0/0:0) + Phosphate; catalyst: Phosphatidate phosphatase LPIN1 (LPIN1)
5. Pentadecanoyl-CoA + DG(8:0/12:0/0:0) => Coenzyme A + TG(8:0/12:0/15:0); catalyst: Diacylglycerol O-acyltransferase 1 (DGAT1)

Linked pathways:
Glycolysis via Dihydroxyacetone phosphate

Proteins:
Glycerol-3-phosphate acyltransferase 1, mitochondrial (GPAM, Q9HCL2); Glycerol-3-phosphate dehydrogenase [NAD(+)], cytoplasmic (GPD1, P21695); 1-acyl-sn-glycerol-3-phosphate acyltransferase alpha (AGPAT1, Q99943); Diacylglycerol O-acyltransferase 1 (DGAT1, O75907); Phosphatidate phosphatase LPIN1 (LPIN1, Q14693)

Metabolites:
Coenzyme A; DG(8:0/12:0/0:0); Dihydroxyacetone phosphate; Glycerol 3-phosphate; Hydrogen Ion; LPA(8:0/0:0); Lauroyl-CoA; NAD; NADH; Octanoyl-CoA; PA(8:0/12:0); Pentadecanoyl-CoA; Phosphate; TG(8:0/12:0/15:0); Water

References:
PMID 18238778, PMID 21873652, PMID 16214399, PMID 8944226, PMID 24549054, PMID 7772607, PMID 14702039, PMID 17974005